A KEGG organism pathway
Organism: Lachancea thermotolerans (Eukaryotes > Fungi > Ascomycetes > Saccharomycetes)
Genes are placed on KEGG's reference pathway by orthology. The organism may not use every step.

[Reaction sequence 1]
1) ADP => dADP. dADP + Thioredoxin disulfide + H2O <=> Thioredoxin + ADP (R02017, EC 1.17.4.1). Catalysed by ribonucleoside-diphosphate reductase subunit M1: KLTH0A04686g, KLTH0D09922g; ribonucleoside-diphosphate reductase subunit M2: KLTH0B03938g.
2) dADP <=> dATP. ATP + dADP <=> ADP + dATP (R01137, EC 2.7.4.6). Catalysed by nucleoside-diphosphate kinase: KLTH0B04004g.
3) New starting compound: GDP => dGDP. dGDP + Thioredoxin disulfide + H2O <=> GDP + Thioredoxin (R02019, EC 1.17.4.1). Catalysed by ribonucleoside-diphosphate reductase subunit M1: KLTH0A04686g, KLTH0D09922g; ribonucleoside-diphosphate reductase subunit M2: KLTH0B03938g.
4) dGDP <=> dGTP. ATP + dGDP <=> ADP + dGTP (R01857, EC 2.7.4.6). Catalysed by nucleoside-diphosphate kinase: KLTH0B04004g.
5) New starting compound: CDP => dCDP. dCDP + Thioredoxin disulfide + H2O <=> Thioredoxin + CDP (R02024, EC 1.17.4.1). Catalysed by ribonucleoside-diphosphate reductase subunit M1: KLTH0A04686g, KLTH0D09922g; ribonucleoside-diphosphate reductase subunit M2: KLTH0B03938g.
6) dCDP <=> dCTP. ATP + dCDP <=> ADP + dCTP (R02326, EC 2.7.4.6). Catalysed by nucleoside-diphosphate kinase: KLTH0B04004g.
7) New starting compound: UDP <=> dUDP. dUDP + Thioredoxin disulfide + H2O <=> Thioredoxin + UDP (R02018, EC 1.17.4.1). Catalysed by ribonucleoside-diphosphate reductase subunit M1: KLTH0A04686g, KLTH0D09922g; ribonucleoside-diphosphate reductase subunit M2: KLTH0B03938g.
8) dUDP <=> dUTP. ATP + dUDP <=> ADP + dUTP (R02331, EC 2.7.4.6). Catalysed by nucleoside-diphosphate kinase: KLTH0B04004g.

[Reaction sequence 2]
1) UDP <=> dUDP. Reaction R02018 (KLTH0A04686g, KLTH0D09922g, KLTH0B03938g), as in step 7 of reaction sequence 1.
2) dUDP <=> dUTP. Reaction R02331 (KLTH0B04004g), as in step 8 of reaction sequence 1.
3) dUTP => dUMP. dUTP + H2O <=> dUMP + Diphosphate (R02100, EC 3.6.1.23). Catalysed by dUTP diphosphatase: KLTH0E05038g.
4) dUMP => dTMP. dUMP + 5,10-Methylenetetrahydrofolate <=> Dihydrofolate + dTMP (R02101, EC 2.1.1.45). Catalysed by thymidylate synthase: KLTH0F17864g.
5) dTMP => dTDP. ATP + dTMP <=> ADP + dTDP (R02094, EC 2.7.4.9). Catalysed by dTMP kinase: KLTH0C02728g.
6) dTDP <=> dTTP. ATP + dTDP <=> ADP + dTTP (R02093, EC 2.7.4.6). Catalysed by nucleoside-diphosphate kinase: KLTH0B04004g.

[Reaction sequence 3]
1) IMP => N6-(1,2-Dicarboxyethyl)-AMP. GTP + IMP + L-Aspartate <=> GDP + Orthophosphate + N6-(1,2-Dicarboxyethyl)-AMP (R01135, EC 6.3.4.4). Catalysed by adenylosuccinate synthase: KLTH0B08118g.
2) N6-(1,2-Dicarboxyethyl)-AMP => AMP. N6-(1,2-Dicarboxyethyl)-AMP <=> Fumarate + AMP (R01083, EC 4.3.2.2). Catalysed by adenylosuccinate lyase: KLTH0A03344g.
3) AMP <=> ADP. ATP + AMP <=> 2 ADP (R00127, EC 2.7.4.3). Catalysed by adenylate kinase: KLTH0E10274g; adenylate kinase: KLTH0H01298g. Alternatively: Nucleoside triphosphate + AMP <=> NDP + ADP (R00333, EC 2.7.4.10). Catalysed by nucleoside-triphosphate--adenylate kinase: KLTH0G14322g.
4) ADP <=> ATP. ATP + NDP <=> ADP + Nucleoside triphosphate (R00331, EC 2.7.4.6). Catalysed by nucleoside-diphosphate kinase: KLTH0B04004g.

[Reaction sequence 4]
1) IMP => Xanthosine 5'-phosphate. IMP + NAD+ + H2O <=> Xanthosine 5'-phosphate + NADH + H+ (R01130, EC 1.1.1.205). Catalysed by IMP dehydrogenase: KLTH0D15906g.
2) Xanthosine 5'-phosphate => GMP. ATP + Xanthosine 5'-phosphate + Ammonia <=> AMP + Diphosphate + GMP (R01230, EC 6.3.5.2). Catalysed by GMP synthase (glutamine-hydrolysing): KLTH0D12584g. Alternatively: ATP + Xanthosine 5'-phosphate + L-Glutamine + H2O <=> AMP + Diphosphate + GMP + L-Glutamate (R01231, EC 6.3.5.2). Catalysed by GMP synthase (glutamine-hydrolysing): KLTH0D12584g.
3) GMP <=> GDP. ATP + GMP <=> ADP + GDP (R00332, EC 2.7.4.8). Catalysed by guanylate kinase: KLTH0G04796g.
4) GDP <=> GTP. ATP + GDP <=> ADP + GTP (R00330, EC 2.7.4.6). Catalysed by nucleoside-diphosphate kinase: KLTH0B04004g.

[Reaction sequence 5]
1) UMP <=> UDP. ATP + UMP <=> ADP + UDP (R00158, EC 2.7.4.14). Catalysed by UMP-CMP kinase: KLTH0C00528g.
2) UDP <=> UTP. ATP + UDP <=> ADP + UTP (R00156, EC 2.7.4.6). Catalysed by nucleoside-diphosphate kinase: KLTH0B04004g.
3) UTP => CTP. ATP + UTP + Ammonia <=> ADP + Orthophosphate + CTP (R00571, EC 6.3.4.2). Catalysed by CTP synthase: KLTH0E01914g. Alternatively: ATP + UTP + L-Glutamine + H2O <=> ADP + Orthophosphate + CTP + L-Glutamate (R00573, EC 6.3.4.2). Catalysed by CTP synthase: KLTH0E01914g.
4) CTP <=> CDP. ATP + CDP <=> ADP + CTP (R00570, EC 2.7.4.6). Catalysed by nucleoside-diphosphate kinase: KLTH0B04004g.

[Reaction sequence 6 (genes listed for only part of it)]
1) GMP => Guanosine. Reaction R01227. No gene is listed for this step.
2) Guanosine <=> Guanine. Guanosine + Orthophosphate <=> Guanine + alpha-D-Ribose 1-phosphate (R02147, EC 2.4.2.1). Catalysed by purine-nucleoside phosphorylase: KLTH0H01540g.
3) Guanine => Xanthine. Guanine + H2O <=> Xanthine + Ammonia (R01676, EC 3.5.4.3). Catalysed by guanine deaminase: KLTH0B08228g.
4) Xanthine => Urate. Reaction R02103 or R02107. No gene is listed for this step.

[Further reactions]
  AMP => IMP. AMP + H2O <=> IMP + Ammonia (R00181, EC 3.5.4.6). Catalysed by AMP deaminase: KLTH0G04950g, KLTH0H10208g.
  IMP => Inosine. IMP + H2O <=> Inosine + Orthophosphate (R01126, EC 3.1.3.99, 3.1.3.-). Catalysed by IMP and pyridine-specific 5'-nucleotidase: KLTH0G03036g.
  Inosine <=> Hypoxanthine. Inosine + Orthophosphate <=> Hypoxanthine + alpha-D-Ribose 1-phosphate (R01863, EC 2.4.2.1). Catalysed by purine-nucleoside phosphorylase: KLTH0H01540g.
  ADP => AMP. ADP + H2O <=> AMP + Orthophosphate (R00122, EC 3.6.1.5). Catalysed by Golgi apyrase: KLTH0F13178g.
  Adenine <=> AMP. AMP + Diphosphate <=> Adenine + 5-Phospho-alpha-D-ribose 1-diphosphate (R00190, EC 2.4.2.7). Catalysed by adenine phosphoribosyltransferase: KLTH0G04444g.
  Adenine => Hypoxanthine. Adenine + H2O <=> Hypoxanthine + Ammonia (R01244, EC 3.5.4.2). Catalysed by adenine deaminase: KLTH0B06226g.
  Hypoxanthine => IMP. IMP + Diphosphate <=> Hypoxanthine + 5-Phospho-alpha-D-ribose 1-diphosphate (R01132, EC 2.4.2.8). Catalysed by hypoxanthine phosphoribosyltransferase: KLTH0G02794g.
  GDP => GMP. GDP + H2O <=> GMP + Orthophosphate (R00328, EC 3.6.1.5). Catalysed by Golgi apyrase: KLTH0F13178g.
  dGMP => Deoxyguanosine. dGMP + H2O <=> Deoxyguanosine + Orthophosphate (R01968, EC 3.1.3.89). Catalysed by 5'-deoxynucleotidase: KLTH0H05654g.
  Deoxyguanosine <=> Guanine. Deoxyguanosine + Orthophosphate <=> Guanine + 2-Deoxy-D-ribose 1-phosphate (R01969, EC 2.4.2.1). Catalysed by purine-nucleoside phosphorylase: KLTH0H01540g.
  Guanine => GMP. GMP + Diphosphate <=> Guanine + 5-Phospho-alpha-D-ribose 1-diphosphate (R01229, EC 2.4.2.8). Catalysed by hypoxanthine phosphoribosyltransferase: KLTH0G02794g.
  dGMP <=> dGDP. ATP + dGMP <=> ADP + dGDP (R02090, EC 2.7.4.8). Catalysed by guanylate kinase: KLTH0G04796g.
  CDP => CMP. CDP + H2O <=> CMP + Orthophosphate (R00514, EC 3.6.1.5). Catalysed by Golgi apyrase: KLTH0F13178g.
  Cytosine => Uracil. Cytosine + H2O <=> Uracil + Ammonia (R00974, EC 3.5.4.1). Catalysed by cytosine/creatinine deaminase: KLTH0E15290g.
  Uracil => UMP. UMP + Diphosphate <=> Uracil + 5-Phospho-alpha-D-ribose 1-diphosphate (R00966, EC 2.4.2.9). Catalysed by uracil phosphoribosyltransferase: KLTH0B05918g.
  Uridine => UMP. ATP + Uridine <=> ADP + UMP (R00964, EC 2.7.1.48). Catalysed by uridine kinase: KLTH0A05940g, KLTH0C07986g.
  Uridine => UMP. GTP + Uridine <=> GDP + UMP (R00968, EC 2.7.1.48). Catalysed by uridine kinase: KLTH0A05940g, KLTH0C07986g.
  Uridine => Uracil. Uridine + H2O <=> Uracil + D-Ribose (R01080, EC 3.2.2.3). Catalysed by uridine nucleosidase: KLTH0G02860g.
  Cytidine => CMP. ATP + Cytidine <=> ADP + CMP (R00513, EC 2.7.1.48). Catalysed by uridine kinase: KLTH0A05940g, KLTH0C07986g.
  CMP <=> CDP. ATP + CMP <=> ADP + CDP (R00512, EC 2.7.4.14). Catalysed by UMP-CMP kinase: KLTH0C00528g.
  Cytidine => CMP. GTP + Cytidine <=> GDP + CMP (R00517, EC 2.7.1.48). Catalysed by uridine kinase: KLTH0A05940g, KLTH0C07986g.
  Cytidine => Uridine. Cytidine + H2O <=> Uridine + Ammonia (R01878, EC 3.5.4.5). Catalysed by cytidine deaminase: KLTH0F08624g.
  dCMP => dUMP. dCMP + H2O <=> dUMP + Ammonia (R01663, EC 3.5.4.12). Catalysed by dCMP deaminase: KLTH0B06776g.
  dUMP => dUDP. ATP + dUMP <=> ADP + dUDP (R02098, EC 2.7.4.9). Catalysed by dTMP kinase: KLTH0C02728g.
  dUMP => Deoxyuridine. dUMP + H2O <=> Deoxyuridine + Orthophosphate (R02102, EC 3.1.3.89). Catalysed by 5'-deoxynucleotidase: KLTH0H05654g.
  dCMP => Deoxycytidine. dCMP + H2O <=> Deoxycytidine + Orthophosphate (R01664, EC 3.1.3.89). Catalysed by 5'-deoxynucleotidase: KLTH0H05654g.
  dCMP <=> dCDP. ATP + dCMP <=> ADP + dCDP (R01665, EC 2.7.4.14). Catalysed by UMP-CMP kinase: KLTH0C00528g.
  Deoxycytidine => Deoxyuridine. Deoxycytidine + H2O <=> Deoxyuridine + Ammonia (R02485, EC 3.5.4.5). Catalysed by cytidine deaminase: KLTH0F08624g.
  dTMP => Thymidine. dTMP + H2O <=> Thymidine + Orthophosphate (R01569, EC 3.1.3.89). Catalysed by 5'-deoxynucleotidase: KLTH0H05654g.
  dTDP => dTMP. dTDP + H2O <=> dTMP + Orthophosphate (R02092, EC 3.6.1.5). Catalysed by Golgi apyrase: KLTH0F13178g.
  dTTP => dTDP. dTTP + H2O <=> dTDP + Orthophosphate (R02095, EC 3.6.1.5). Catalysed by Golgi apyrase: KLTH0F13178g.
  dTTP => dTMP. dTTP + H2O <=> dTMP + Diphosphate (R11323, EC 3.6.1.-). Catalysed by nucleoside triphosphate pyrophosphatase: KLTH0D09240g.
  Adenosine <=> AMP. ATP + Adenosine <=> ADP + AMP (R00185, EC 2.7.1.20). Catalysed by adenosine kinase: KLTH0E01342g.
  Adenosine <=> Adenine. Adenosine + Orthophosphate <=> Adenine + alpha-D-Ribose 1-phosphate (R01561, EC 2.4.2.1). Catalysed by purine-nucleoside phosphorylase: KLTH0H01540g.
  Xanthine => Xanthosine 5'-phosphate. Xanthosine 5'-phosphate + Diphosphate <=> Xanthine + 5-Phospho-alpha-D-ribose 1-diphosphate (R02142, EC 2.4.2.8). Catalysed by hypoxanthine phosphoribosyltransferase: KLTH0G02794g.
  Xanthosine <=> Xanthine. Xanthosine + Orthophosphate <=> Xanthine + alpha-D-Ribose 1-phosphate (R02297, EC 2.4.2.1). Catalysed by purine-nucleoside phosphorylase: KLTH0H01540g.
  ATP => ADP. ATP + H2O <=> ADP + Orthophosphate (R00086, EC 3.6.1.5). Catalysed by Golgi apyrase: KLTH0F13178g.
  GTP => GDP. GTP + H2O <=> GDP + Orthophosphate (R00335, EC 3.6.1.5). Catalysed by Golgi apyrase: KLTH0F13178g.
  UTP => UDP. UTP + H2O <=> UDP + Orthophosphate (R00159, EC 3.6.1.5). Catalysed by Golgi apyrase: KLTH0F13178g.
  UTP => UMP. UTP + H2O <=> UMP + Diphosphate (R00662, EC 3.6.1.-). Catalysed by nucleoside triphosphate pyrophosphatase: KLTH0D09240g.
  CTP => CMP. CTP + H2O <=> CMP + Diphosphate (R00515, EC 3.6.1.-). Catalysed by nucleoside triphosphate pyrophosphatase: KLTH0D09240g.
  CTP => CDP. CTP + H2O <=> CDP + Orthophosphate (R00569, EC 3.6.1.5). Catalysed by Golgi apyrase: KLTH0F13178g.
  XTP => Xanthosine 5'-phosphate. XTP + H2O <=> Xanthosine 5'-phosphate + Diphosphate (R02720, EC 3.6.1.66). Catalysed by XTP/dITP diphosphohydrolase: KLTH0C02376g.
  dIDP <=> dITP. ATP + dIDP <=> ADP + dITP (R03530, EC 2.7.4.6). Catalysed by nucleoside-diphosphate kinase: KLTH0B04004g.
  dITP => 2'-Deoxyinosine 5'-phosphate. dITP + H2O <=> 2'-Deoxyinosine 5'-phosphate + Diphosphate (R03531, EC 3.6.1.66). Catalysed by XTP/dITP diphosphohydrolase: KLTH0C02376g.
  2'-Deoxyinosine 5'-phosphate => Deoxyinosine. 2'-Deoxyinosine 5'-phosphate + H2O <=> Deoxyinosine + Orthophosphate (R12958, EC 3.1.3.89). Catalysed by 5'-deoxynucleotidase: KLTH0H05654g.
  Deoxyinosine <=> Hypoxanthine. Deoxyinosine + Orthophosphate <=> Hypoxanthine + 2-Deoxy-D-ribose 1-phosphate (R02748, EC 2.4.2.1). Catalysed by purine-nucleoside phosphorylase: KLTH0H01540g.
  ITP => IDP. ITP + H2O <=> IDP + Orthophosphate (R00719, EC 3.6.1.5). Catalysed by Golgi apyrase: KLTH0F13178g.
  IDP <=> ITP. ATP + IDP <=> ADP + ITP (R00722, EC 2.7.4.6). Catalysed by nucleoside-diphosphate kinase: KLTH0B04004g.
  IDP => IMP. IDP + H2O <=> IMP + Orthophosphate (R00961, EC 3.6.1.5). Catalysed by Golgi apyrase: KLTH0F13178g.
  dAMP <=> dADP. ATP + dAMP <=> ADP + dADP (R01547, EC 2.7.4.3). Catalysed by adenylate kinase: KLTH0E10274g; adenylate kinase: KLTH0H01298g.
  dAMP => Deoxyadenosine. dAMP + H2O <=> Deoxyadenosine + Orthophosphate (R02088, EC 3.1.3.89). Catalysed by 5'-deoxynucleotidase: KLTH0H05654g.
  Deoxyadenosine <=> Adenine. Deoxyadenosine + Orthophosphate <=> Adenine + 2-Deoxy-D-ribose 1-phosphate (R02557, EC 2.4.2.1). Catalysed by purine-nucleoside phosphorylase: KLTH0H01540g.

This pathway is Nucleotide metabolism - Lachancea thermotolerans.
KEGG pathway lth01232
Class: Pathway map

[Modules complete in this genome]
  Adenine ribonucleotide biosynthesis, IMP => ADP,ATP (M00049)
  Guanine ribonucleotide biosynthesis, IMP => GDP,GTP (M00050)
  Pyrimidine ribonucleotide biosynthesis, UMP => UDP/UTP,CDP/CTP (M00052)
  Deoxyribonucleotide biosynthesis, ADP/GDP/CDP/UDP => dATP/dGTP/dCTP/dUTP (M00053)
  Pyrimidine deoxyribonucleotide biosynthesis, UDP => dTTP (M00938)
